workspaceWorkingMsiModel25Aug (franciscozorrilla/Chalmers-iGEM2018): Phenylalanine, tyrosine and tryptophan biosynthesis
Organism: an organism or community that the file does not name
91 reactions.

- m02630c + m03089c => m02371c. HMR_4214 (EC 1.13.11.11, 1.13.11.52), no gene assigned.
- m02040c + m02371c => m01833c + m02319c. HMR_4216 (EC 3.5.1.9), no gene assigned.
- m02039c + m02319c + m02555c + m02630c => m00788c + m02040c + m02554c. HMR_4220 (EC 1.14.13.9), no gene assigned.
- m00788c + m02040c => m00775c + m01307c. HMR_4225 (EC 3.7.1.3), no gene assigned.
- m00788c + m01306c => m00924c + m01974c. HMR_4244 (EC 2.6.1.7), no gene assigned.
- m01306c + m02319c <=> m00990c + m01974c + m02040c. HMR_4222 (EC 2.6.1.7), no gene assigned.
- m02040c + m02630c + m03088c => m02041c + m02168c + m02578c. HMR_6713 (EC 1.4.3.4, 1.4.3.22), no gene assigned.
- m01736c + m02041c <=> m01738c + 2 m02040c. HMR_6808 (EC 1.11.1.7), no gene assigned.
- m01738c + m02026c => m01138c. HMR_6811 (EC 2.5.1.18), no gene assigned.
- m01739c + 2 m02039c + m02040c <=> m01738c + m02041c. HMR_6813 (EC 1.11.1.7, 1.11.1.8, 1.11.2.2), no gene assigned.
- m01108c + m02040c => m01106c + m01833c. HMR_6717 (EC 3.5.1.9), no gene assigned.
- m01106c => m01105c + m01596c. HMR_6718 (EC 4.1.1.28), no gene assigned.
- m01105c + m02630c => m00947c + m02041c + m02578c. HMR_6719 (EC 1.4.3.4), no gene assigned.
- m02040c + m02875c <=> m01249c + m01736c. HMR_6734, no gene assigned.
- m02040c + m02876c <=> m01736c + m02819c. HMR_6738, no gene assigned.
- m01736c + m02040c + m02630c => m00728c + m02041c + m02578c. HMR_6758 (EC 1.4.3.4, 1.4.3.6, 1.4.3.21, 1.4.3.22), no gene assigned.
- m00728c + m02040c + m02552c => m00729c + m02039c + m02553c. HMR_6760 (EC 1.2.1.5), no gene assigned.
- m00728c + m02040c + m02554c <=> m00729c + m02039c + m02555c. HMR_6761 (EC 1.2.1.5), no gene assigned.
- m00729c + m02877c => m02137c + m02871c. HMR_6762 (EC 2.1.1.6), no gene assigned.
- m00818c + m02040c + m02554c <=> m02039c + m02137c + m02555c. HMR_6767 (EC 1.2.1.5), no gene assigned.
- 2 m02039c + m02319c + m03109c => m00787c + m03106c. HMR_6720, no gene assigned.
- m00787c + m02026c => m01979c + m02040c. HMR_6723 (EC 2.5.1.18), no gene assigned.
- m01290c + m02040c + m02630c => m00726c + m02041c + m02473c. HMR_6745 (EC 1.4.3.4), no gene assigned.
- m00726c + m02040c + m02552c => m00727c + m02039c + m02553c. HMR_6753 (EC 1.2.1.5), no gene assigned.
- m00726c + m02040c + m02554c <=> m00727c + m02039c + m02555c. HMR_6754 (EC 1.2.1.5), no gene assigned.
- m00727c + m02877c <=> m02871c + m03136c. Catechol O-Methyltransferase (EC 2.1.1.6), no gene assigned.
- m00820c + m02040c + m02554c <=> m02039c + m02555c + m03136c. HMR_6749 (EC 1.2.1.5), no gene assigned.
- m00726c + m02039c + m02553c <=> m00730c + m02552c. HMR_6756 (EC 1.1.1.1), no gene assigned.
- m00820c + m02040c + m02552c => m02039c + m02553c + m03136c. HMR_6748 (EC 1.2.1.5), no gene assigned.
- m01005c + m02039c + m02553c => m01004c + m02552c. (R)-4-Hydroxyphenyllactate Dehydrogenase (EC 1.1.1.222, 1.1.1.237), no gene assigned.
- m01004c + m02040c => m00981c + 4 m02039c. HMR_6783, no gene assigned.
- m00981c + m01371c + m01597c => m00982c + m01334c + m02759c. HMR_6784 (EC 6.2.1.12), no gene assigned.
- m00982c + m01597c + m02040c + m02552c => m00996c + m01261c + m02039c + m02553c. HMR 6785, no gene assigned.
- m00996c + m02040c => m00995c + m01597c. 4-Hydroxybenzoyl Coenzyme A Hydrolase (EC 3.1.2.23), no gene assigned.
- m01002c + m02040c + m02554c <=> m01003c + m02039c + m02555c. HMR_6791 (EC 1.2.1.5), no gene assigned.
- m02555c + m03052c => m00720c + m02174c + m02554c. Thyroxine 5'-Deiodinase (EC 1.97.1.10, 1.97.1.11), no gene assigned.
- m00720c + m02682c => m00721c + m02681c. HMR_6829 (EC 2.8.2.-), no gene assigned.
- m00721c + m02040c => m00720c + m02946c. HMR_6831 (EC 3.1.6.2), no gene assigned.
- m02555c + m02839c <=> m00720c + m02174c + m02554c. Thyroxine 5'-Deiodinase (EC 1.97.1.10), no gene assigned.
- m02555c + m03052c <=> m00736c + m02174c + m02554c. HMR_6841 (EC 1.97.1.10), no gene assigned.
- m00736c + m02682c => m00737c + m02681c. HMR 6844 (EC 2.8.2.-), no gene assigned.
- m00737c + m02040c => m00736c + m02946c. HMR_6845 (EC 3.1.6.2), no gene assigned.
- m00736c + m02555c <=> m00828c + m02174c + m02554c. HMR_6849 (EC 1.97.1.10), no gene assigned.
- m00828c + m02682c => m00829c + m02681c. HMR 6850 (EC 2.8.2.-), no gene assigned.
- m00829c + m02040c => m00828c + m02946c. HMR_6851 (EC 3.1.6.2), no gene assigned.
- m02555c + m02998c <=> m02174c + m02554c + m03052c. L-Thyroxine Iodohydrolase (Reducing) (EC 1.97.1.10), no gene assigned.
- m02355c + m02555c => m01735c + m02554c. HMR_6885 (EC 1.6.5.5), no gene assigned.
- m00818c + m02040c + m02552c => m02039c + m02137c + m02553c. HMR_6766 (EC 1.2.1.5), no gene assigned.
- m01002c + m02040c + m02552c => m01003c + m02039c + m02553c. HMR_6790 (EC 1.2.1.5), no gene assigned.
- m02040c + m02407c + m02630c => m00820c + m02041c + m02473c. L-Metanephrine:Oxygen Oxidoreductase (Deaminating) (Flavin-Containing) (EC 1.4.3.4), no gene assigned.
- m02040c + m02622c + m02630c => m00820c + m02041c + m02578c. HMR_6751 (EC 1.4.3.4), no gene assigned.
- m02040c + m02617c + m02630c => m00726c + m02041c + m02578c. HMR_6752 (EC 1.4.3.4), no gene assigned.
- m00821c + m02040c + m02630c => m00818c + m02041c + m02578c. HMR_6764 (EC 1.4.3.4), no gene assigned.
- m02040c + m02630c + m03101c => m01005c + m02041c + m02578c. HMR_6770 (EC 1.4.3.2), no gene assigned.
- m01005c + m02630c => m01596c + m02135c. HMR_6772 (EC 1.13.11.27), no gene assigned.
- m02135c + m02630c => m01010c. HMR_6774 (EC 1.13.11.5), no gene assigned.
- m01010c => m01863c. HMR_6776 (EC 5.2.1.2), no gene assigned.
- m01863c + m02040c => m01253c + m01862c. HMR_6778 (EC 3.7.1.2), no gene assigned.
- m02040c + m02630c + m03099c => m01002c + m02041c + m02578c. HMR_6789 (EC 1.4.3.4, 1.4.3.21), no gene assigned.
- m00734c + m02040c => m02839c + m02946c. Steryl-Sulfatase (EC 3.1.6.2), no gene assigned.
- m02839c + m03109c => m00719c + m03106c. HMR_6836 (EC 2.4.1.17), no gene assigned.
- m02682c + m02839c => m00734c + m02681c. HMR 6838 (EC 2.8.2.-), no gene assigned.
- m00673c + m02040c => m02578c + m02720c. 2-Phenylacetamide Amidohydrolase (EC 3.5.1.4), no gene assigned.
- m01736c + m02877c => m00821c + m02871c. HMR_6763 (EC 2.1.1.6), no gene assigned.
- m00788c + m01306c => m01974c + m02040c + m03151c. HMR_4246 (EC 2.6.1.7), no gene assigned.
- m01977m + m03103m => m01596c + m01622m + m03102m. HMR_4242 (EC 1.3.8.6), no gene assigned.
- m01802c + m01977m => m01596c + m01622m + m01803c. HMR_4243 (EC 1.3.8.6), no gene assigned.
- m03089c => m01596c + m03088c. HMR_6707 (EC 4.1.1.28), no gene assigned.
- m02169c + m02877c => m02478c + m02871c. HMR_6715 (EC 2.1.1.6), no gene assigned.
- m01107c + m02630c => m01108c. HMR_6716 (EC 1.13.11.52), no gene assigned.
- m02875c + m02877c => m02603c + m02871c. HMR_6736 (EC 2.1.1.6), no gene assigned.
- m02876c => m00231c + m01596c + 2 m02039c. HMR_6740 (EC 4.1.1.28), no gene assigned.
- m01290c + m02877c => m02407c + m02871c. HMR_6746 (EC 2.1.1.6), no gene assigned.
- m02617c + m02877c => m02622c + m02871c. HMR_6750 (EC 2.1.1.6), no gene assigned.
- m03101c => m01596c + m03099c. HMR_6787 (EC 4.1.1.28), no gene assigned.
- m02877c + m03099c => m02606c + m02871c. HMR_6788 (EC 2.1.1.49, 2.1.1.6), no gene assigned.
- m02998c + m03109c => m00732c + m03106c. HMR_6800 (EC 2.4.1.17), no gene assigned.
- m01739c + m02026c => m01136c. HMR_6815 (EC 2.5.1.18), no gene assigned.
- m01290c => m01292c + 4 m02039c. HMR_6818, no gene assigned.
- m01292c + m02026c => m01135c. HMR_6820 (EC 2.5.1.18), no gene assigned.
- m02617c => 4 m02039c + m02618c. HMR_6822, no gene assigned.
- m02026c + m02618c => m01140c. HMR_6824 (EC 2.5.1.18), no gene assigned.
- m00638c <=> m02356c. HMR_6875, no gene assigned.
- m00638c + m02356c <=> m02354c + m02355c. HMR 6876, no gene assigned.
- m02354c + m02877c => m00830c + m02871c. HMR_6730 (EC 2.1.1.6), no gene assigned.
- m02354c => m01596c + m01736c. HMR_6731 (EC 4.1.1.28), no gene assigned.
- m02026c + m02355c => m01137c. HMR_6886 (EC 2.5.1.18), no gene assigned.
- m02355c => m01053c. HMR_6888 (EC 5.3.3.12), no gene assigned.
- m01053c + m02630c => m01059c + m02041c. HMR_6889 (EC 1.14.18.1), no gene assigned.
- m02026c + m02356c => m01139c. HMR_6883 (EC 2.5.1.18), no gene assigned.
- m02630c + m02724c => m00673c + m01596c + m02040c. L-Phenylalanine:Oxygen Oxidoreductase (Decarboxylating) (EC 1.11.1.7), no gene assigned.